Model Exported from COBRA Toolbox (emilpaulitz/PCM): MetaCyc:L-isoleucine biosynthesis I (from threonine)
Organism: Arabidopsis thaliana
3 reactions and 5 genes.

1. L-Isoleucine:2-oxoglutarate aminotransferase, EC 2.6.1.42
   alpha-Ketoglutarate, 2-Oxoglutarate + H+, proton + L-Isoleucine <=> Glutamate + (S)-3-Methyl-2-oxopentanoic acid  (chloroplast)
   Genes: HHK36_009709

2. (R)-2,3-Dihydroxy-3-methylpentanoate hydro-lyase, EC 4.2.1.9
   (R)-2,3-Dihydroxy-3-methylpentanoate => H2O, water + (S)-3-Methyl-2-oxopentanoic acid  (chloroplast)

3. pyruvate:2-oxobutanoate acetaldehydetransferase (decarboxylating), EC 2.2.1.6
   Pyruvate + 2 H+, proton + 2-Oxobutanoate => CO2, carbon dioxide + (S)-2-Aceto-2-hydroxybutanoate  (chloroplast)
   Genes: HHK36_007581 or HHK36_015839 or lcl_JABCRI010000004.1_prot_KAF8408429.1_1642 or lcl_JABCRI010000010.1_prot_KAF8399967.1_1336

Genes: HHK36_009709, HHK36_007581, HHK36_015839, lcl_JABCRI010000004.1_prot_KAF8408429.1_1642, lcl_JABCRI010000010.1_prot_KAF8399967.1_1336